Lactobacillus salivarius strain JCM 1045 (Tjmoutinho/Lactobacillus): Retinol metabolism
Organism: Ligilactobacillus salivarius
4 reactions and 4 genes.
The model file names no subsystems; reactions are grouped by the subsystem or pathway that their identifiers have in BiGG, VMH, KEGG or MetaCyc, so a group may be only a fragment of its pathway.

1. Palmitoyl-CoA:retinol O-acyltransferase (rxn01701_c), EC 2.3.1.76
   Palmitoyl-CoA + Retinol ⇌ CoA + Retinol palmitate  (cytosol)
   Genes: 1624__SBML_DOT4SBML_DOT__peg_._781

2. Acyl-CoA:retinol O-acyltransferase (rxn06160_c), EC 2.3.1.76
   Retinol + Acyl-CoA ⇌ CoA + H+ + Retinyl ester  (cytosol)
   Genes: 1624__SBML_DOT4SBML_DOT__peg_._781

3. Retinol:NAD+ oxidoreductase (rxn01530_c), EC 1.1.1.1, 1.1.1.105
   NAD + Retinol ⇌ NADH + H+ + Retinal  (cytosol)
   Genes: 1624__SBML_DOT4SBML_DOT__peg_._1412 or 1624__SBML_DOT4SBML_DOT__peg_._1471 or 1624__SBML_DOT4SBML_DOT__peg_._1585

4. Palmitoyl-CoA:retinol O-acyltransferase (rxn11892_c), EC 2.3.1.76
   Palmitoyl-CoA + 11-cis-Retinol ⇌ CoA + 11-cis-Retinyl palmitate  (cytosol)
   Genes: 1624__SBML_DOT4SBML_DOT__peg_._781